One subsystem of AGORA2 Bacillus cereus VD115, a genome-scale metabolic model of Bacillus cereus VD115, version 2.01: 15 reactions and 27 genes.

1. acetyl-CoA C-acyltransferase (butanoyl-CoA) (r), EC 2.3.1.16
   Acetyl-CoA + Butanoyl-CoA ⇌ 3-Oxohexanoyl-CoA + CoA  (cytosol)
   Genes: IIO_RS21140 or (IIO_RS04750 or IIO_RS07230 or IIO_RS22740) or (WP_001078019.1 or IIO_RS07230 or WP_000047974.1 or WP_001206331.1 or IIO_RS04750 or IIO_RS22740 or WP_000552062.1)

2. acetyl-CoA C-acyltransferase (hexanoyl-CoA) (r), EC 2.3.1.16
   Acetyl-CoA + Hexanoyl-CoA (n-C6:0CoA) ⇌ 3-Oxooctanoyl-CoA + CoA  (cytosol)
   Genes: IIO_RS21140 or (IIO_RS22740 or IIO_RS04750 or IIO_RS07230)

3. acetyl-CoA C-acyltransferase (octanoyl-CoA) (r), EC 2.3.1.16
   Acetyl-CoA + Octanoyl-CoA (n-C8:0CoA) ⇌ 3-Oxodecanoyl-CoA + CoA  (cytosol)
   Genes: IIO_RS21140 or (IIO_RS22740 or IIO_RS04750 or IIO_RS07230)

4. acetyl-CoA C-acyltransferase (decanoyl-CoA) (r), EC 2.3.1.16
   Acetyl-CoA + Decanoyl-CoA (n-C10:0CoA) ⇌ 3-Oxododecanoyl-CoA + CoA  (cytosol)
   Genes: IIO_RS21140 or (IIO_RS22740 or IIO_RS04750 or IIO_RS07230)

5. acetyl-CoA C-acyltransferase (dodecanoyl-CoA) (r), EC 2.3.1.16
   Acetyl-CoA + Dodecanoyl-CoA (n-C12:0CoA) ⇌ 3-Oxotetradecanoyl-CoA + CoA  (cytosol)
   Genes: IIO_RS21140 or (IIO_RS04750 or IIO_RS07230 or IIO_RS22740)

6. acetyl-CoA C-acyltransferase (tetradecanoyl-CoA) (r), EC 2.3.1.16
   Acetyl-CoA + Tetradecanoyl-CoA (n-C14:0CoA) ⇌ 3-oxopalmitoyl-CoA(4-) + CoA  (cytosol)
   Genes: IIO_RS21140 or (IIO_RS22740 or IIO_RS07230 or IIO_RS04750)

7. O-Acylcarnitine acylhydrolase
   H2O + O-Acylcarnitine ⇌ R total + L-Carnitine + H+  (cytosol)
   Genes: IIO_RS08570

8. Acetyl Coenzyme A Carboxylase, EC 6.4.1.2
   Acetyl-CoA + ATP + Bicarbonate → ADP + H+ + Malonyl-CoA + phosphate  (cytosol)
   Genes: (WP_000486762.1 or WP_000379785.1) or (IIO_RS25710 or IIO_RS30255 or IIO_RS18300)

9. Malonyl Coenzyme A-Acp Transacylase, EC 2.3.1.85
   acyl carrier protein + Malonyl-CoA ⇌ CoA + Malonyl-[acyl-carrier protein]  (cytosol)
   Genes: WP_000516962.1 or IIO_RS05965

10. acetyl-[acyl-carrier-protein]: malonateS-[acyl-carrier-protein]transferase
   Malonate + Acetyl-ACP ⇌ Acetate + Malonyl-[acyl-carrier protein]  (cytosol)
   Genes: WP_000581397.1

11. Acetyl Coenzyme A Acp Transacylase, EC 2.3.1.38
   acyl carrier protein + Acetyl-CoA ⇌ Acetyl-ACP + CoA  (cytosol)
   Genes: IIO_RS19200 and IIO_RS19205

12. (3S)-3-Hydroxyacyl-CoA:NAD+ oxidoreductase
   (S)-3-Hydroxyacyl-CoA + NAD+ ⇌ 3-Oxoacyl-CoA + H+ + NADH  (cytosol)
   Genes: IIO_RS22735 or WP_000486350.1

13. (3R)-3-Hydroxyacyl-CoA:NADP+ oxidoreductase
   NADP+ + (R)-3-Hydroxyacyl-CoA ⇌ 3-Oxoacyl-CoA + H+ + NADPH  (cytosol)
   Genes: IIO_RS18515 or WP_000250411.1

14. (S)-3-Hydroxybutanoyl-CoA:NADP+ oxidoreductase
   3-Hydroxybutanoyl-CoA + NADP+ ⇌ Acetoacetyl-CoA + 2 H+ + NADPH  (cytosol)
   Genes: WP_000538853.1 or IIO_RS21145

15. Palmitoyl-CoA:retinol O-acyltransferase
   O2 + Palmitoyl-CoA (n-C16:0CoA) + All-trans-Retinol → Retinyl Palmitate + CoA + H2O  (cytosol)
   Genes: WP_000067216.1 or IIO_RS20930

Genes: WP_000581397.1, IIO_RS21140, IIO_RS04750, IIO_RS07230, IIO_RS22740, WP_001078019.1, WP_000047974.1, WP_001206331.1, WP_000552062.1, IIO_RS08570, WP_000486762.1, WP_000379785.1, IIO_RS25710, IIO_RS30255, IIO_RS18300, IIO_RS19200, IIO_RS19205, IIO_RS22735, WP_000486350.1, IIO_RS18515, WP_000250411.1, WP_000538853.1, IIO_RS21145, WP_000516962.1, IIO_RS05965, WP_000067216.1, IIO_RS20930

Subsystem: Fatty acid oxidation